SRR9275364.asm1 (Gibbons-Lab/2021_microbiome_course_data): Histidine metabolism
Organism: an organism or community that the file does not name
13 reactions and 11 genes.
The model file names no subsystems; reactions are grouped by the subsystem or pathway that their identifiers have in BiGG, VMH, KEGG or MetaCyc, so a group may be only a fragment of its pathway.

reaction | equation | compartment | EC | gene rule | PMID
Phosphoribosylpyrophosphate synthetase | ATP + Alpha-D-Ribose 5-phosphate <-> AMP + H+ + 5-Phospho-alpha-D-ribose 1-diphosphate | cytosol | 2.7.6.1 | k141_37_112 or k141_60_26 | -
ATP phosphoribosyltransferase | ATP + 5-Phospho-alpha-D-ribose 1-diphosphate -> Diphosphate + 1-(5-Phosphoribosyl)-ATP | cytosol | 2.4.2.17 | k141_53_184 | -
Phosphoribosyl-ATP pyrophosphatase | H2O + 1-(5-Phosphoribosyl)-ATP -> H+ + Diphosphate + 1-(5-Phosphoribosyl)-AMP | cytosol | 3.6.1.31 | k141_16_74 or k141_53_177 or k141_53_183 | -
Phosphoribosyl-AMP cyclohydrolase | H2O + 1-(5-Phosphoribosyl)-AMP -> 1-(5-Phosphoribosyl)-5-[(5-phosphoribosylamino)methylideneamino]imidazole-4-carboxamide | cytosol | 3.5.4.19 | k141_16_74 or k141_53_177 | -
1-(5-phosphoribosyl)-5-[(5-phosphoribosylamino)methylideneamino)imidazole-4-carboxamide isomerase | 1-(5-Phosphoribosyl)-5-[(5-phosphoribosylamino)methylideneamino]imidazole-4-carboxamide <-> 5-[(5-phospho-1-deoxyribulos-1-ylamino)methylideneamino]-1-(5-phosphoribosyl)imidazole-4-carboxamide | cytosol | 5.3.1.16 | k141_16_79 or k141_53_176 | -
Imidazole-glycerol-3-phosphate synthase | L-Glutamine + 5-[(5-phospho-1-deoxyribulos-1-ylamino)methylideneamino]-1-(5-phosphoribosyl)imidazole-4-carboxamide -> 5-Amino-1-(5-Phospho-D-ribosyl)imidazole-4-carboxamide + D-erythro-1-(Imidazol-4-yl)glycerol 3-phosphate + L-Glutamate + H+ | cytosol | 2.4.2.-, 4.1.3.- | k141_53_176 or (k141_16_78 and k141_53_176) | -
Imidazoleglycerol-phosphate dehydratase | D-erythro-1-(Imidazol-4-yl)glycerol 3-phosphate -> H2O + 3-(Imidazol-4-yl)-2-oxopropyl phosphate | cytosol | 4.2.1.19 | k141_16_76 | -
Histidinol-phosphate transaminase | L-Glutamate + 3-(Imidazol-4-yl)-2-oxopropyl phosphate -> 2-Oxoglutarate + L-Histidinol phosphate | cytosol | 2.6.1.9 | k141_16_75 | -
Histidinol-phosphatase | H2O + L-Histidinol phosphate -> L-Histidinol + Phosphate | cytosol | 3.1.3.15 | k141_16_76 | -
Histidinol dehydrogenase, cytosol | H2O + L-Histidinol + 2 NAD+ -> 3 H+ + L-Histidine + 2 NADH | cytosol | 1.1.1.23 | k141_16_74 | -
Histidinol dehydrogenase | H2O + L-Histidinol + 2 NAD+ -> 3 H+ + L-Histidine + 2 NADH | cytosol | 1.1.1.23 | k141_16_74 | -
Histidinol dehydrogenase step (Histidinal forming) | L-Histidinol + NAD+ <-> H+ + L-histidinal + NADH | cytosol | - | k141_16_74 | -
Histidinol dehydrogenase (histidine forming) | H2O + L-histidinal + NAD+ -> 2 H+ + L-Histidine + NADH | cytosol | - | k141_16_74 | -

Genes: k141_53_184, k141_16_74, k141_16_76, k141_16_75, k141_53_176, k141_16_78, k141_53_177, k141_53_183, k141_16_79, k141_37_112, k141_60_26